Genome-scale metabolic model of Lipomyces starkeyi (LabFisUFV/lista-GEM): Phenylalanine, tyrosine and tryptophan biosynthesis
Organism: an organism or community that the file does not name
32 reactions and 20 genes.

1. 2-deoxy-D-arabino-heptulosonate 7-phosphate synthetase, EC 2.5.1.54
   D-erythrose 4-phosphate + H2O + phosphoenolpyruvate -> 7-phospho-2-dehydro-3-deoxy-D-arabino-heptonic acid + phosphate  (mitochondrion)
   Genes: ODQ72126.1 or ODQ75752.1 or ODQ72126.1 or ODQ75752.1
   Rhea 14717; KEGG R01826; MetaNetX MNXR97218
   Note: Included by getModelFromHomology

2. 3-deoxy-D-arabino-heptulosonate 7-phosphate synthetase, EC 2.5.1.54
   D-erythrose 4-phosphate + H2O + phosphoenolpyruvate -> 7-phospho-2-dehydro-3-deoxy-D-arabino-heptonic acid + phosphate  (cytoplasm)
   Genes: ODQ72126.1 or ODQ75752.1 or ODQ72126.1 or ODQ75752.1
   Rhea 14717; KEGG R01826; MetaNetX MNXR97218
   Note: Included by getModelFromHomology

3. 3-dehydroquinate synthase, EC 1.1.1.25, 2.5.1.19, 2.7.1.71, 4.2.1.10, 4.2.3.4
   7-phospho-2-dehydro-3-deoxy-D-arabino-heptonic acid -> 3-dehydroquinate + phosphate  (cytoplasm)
   Genes: ODQ75844.1
   Rhea 21968; KEGG R03083; MetaNetX MNXR97447
   Note: Included by getModelFromHomology

4. 3-dehydroquinate dehydratase, EC 1.1.1.25, 2.5.1.19, 2.7.1.71, 4.2.1.10, 4.2.3.4
   3-dehydroquinate -> 3-dehydroshikimate + H2O  (cytoplasm)
   Genes: ODQ75844.1
   Rhea 21096; KEGG R03084; MetaNetX MNXR97449, MNXR125552
   Note: Included by getModelFromHomology

5. shikimate dehydrogenase, EC 1.1.1.25, 2.5.1.19, 2.7.1.71, 4.2.1.10, 4.2.3.4
   3-dehydroshikimate + H+ + NADPH -> NADP(+) + shikimate  (cytoplasm)
   Genes: ODQ75844.1
   Rhea 17737; KEGG R02413; MetaNetX MNXR104378
   Note: Included by getModelFromHomology

6. prephenate dehydrogenase (NADP), EC 1.3.1.13
   NADP(+) + prephenate -> 3-(4-hydroxyphenyl)pyruvate + carbon dioxide + NADPH  (cytoplasm)
   Genes: ODQ72077.1
   Rhea 21640; KEGG R01730; MetaNetX MNXR103122
   Note: Included by getModelFromHomology

7. tyrosine transaminase, EC 2.6.1.39, 2.6.1.57
   3-(4-hydroxyphenyl)pyruvate + L-glutamate <-> 2-oxoglutarate + L-tyrosine  (cytoplasm)
   Genes: ODQ70471.1 or ODQ70511.1
   Rhea 15093; KEGG R00734; MetaNetX MNXR105000
   Note: Included by getModelFromHomology

8. 2-aminoadipate transaminase, EC 2.6.1.39, 2.6.1.57, 2.6.1.7
   2-oxoadipic acid + L-glutamate <-> 2-oxoglutarate + L-2-aminoadipate  (cytoplasm)
   Genes: ODQ72953.1
   Rhea 12601; KEGG R01939; MetaNetX MNXR95160
   Note: Included by getModelFromHomology

9. aspartate transaminase, EC 2.6.1.1
   2-oxoglutarate + L-aspartate <-> L-glutamate + oxaloacetate  (cytoplasm)
   Genes: ODQ71164.1 or ODQ72051.1
   Rhea 21824; KEGG R00355; MetaNetX MNXR96079
   Note: Included by getModelFromHomology

10. histidinol-phosphate transaminase, EC 2.6.1.9
   3-(imidazol-4-yl)-2-oxopropyl dihydrogen phosphate + L-glutamate -> 2-oxoglutarate + L-histidinol phosphate  (cytoplasm)
   Genes: ODQ76348.1
   Rhea 23744; KEGG R03243; MetaNetX MNXR95852
   Note: Included by getModelFromHomology

11. L-erythro-4-hydroxyglutamate:2-oxoglutarate aminotransferase, EC 2.6.1.1
   2-oxoglutarate + erythro-4-hydroxy-L-glutamic acid -> 4-hydroxy-2-oxoglutarate + L-glutamate  (cytoplasm)
   Genes: ODQ71164.1 or ODQ72051.1
   MetaNetX MNXR97908
   Note: Included by getModelFromHomology

12. phenylalanine transaminase, EC 2.6.1.39, 2.6.1.57
   2-oxoglutarate + L-phenylalanine <-> keto-phenylpyruvate + L-glutamate  (cytoplasm)
   Genes: ODQ70471.1 or ODQ70511.1
   Rhea 25152; MetaNetX MNXR126234
   Note: Included by getModelFromHomology

13. phenylalanine transaminase, EC 2.6.1.57, 2.6.1.7
   L-phenylalanine + pyruvate <-> keto-phenylpyruvate + L-alanine  (cytoplasm)
   Genes: ODQ70471.1 or ODQ70511.1
   Rhea 13053; MetaNetX MNXR125716
   Note: Included by getModelFromHomology

14. tryptophan transaminase, EC 2.6.1.57, 2.6.1.7
   keto-phenylpyruvate + L-tryptophan -> indole-3-pyruvate + L-phenylalanine  (cytoplasm)
   Genes: ODQ70471.1 or ODQ70511.1
   Rhea 13741; MetaNetX MNXR125745
   Note: Included by getModelFromHomology

15. tyrosine transaminase, EC 2.6.1.57, 2.6.1.7
   3-(4-hydroxyphenyl)pyruvate + L-alanine <-> L-tyrosine + pyruvate  (cytoplasm)
   Genes: ODQ70471.1 or ODQ70511.1
   KEGG R09254; MetaNetX MNXR112689
   Note: Included by getModelFromHomology

16. tryptophan transaminase, EC 2.6.1.39, 2.6.1.57
   2-oxoglutarate + L-tryptophan -> indole-3-pyruvate + L-glutamate  (cytoplasm)
   Genes: ODQ70471.1 or ODQ70511.1
   Rhea 14093; KEGG R00684; MetaNetX MNXR104947
   Note: Included by getModelFromHomology

17. 4-hydroxyphenylpyruvate dioxygenase, EC 1.13.11.27
   3-(4-hydroxyphenyl)pyruvate + oxygen -> carbon dioxide + homogentisate  (cytoplasm)
   Genes: ODQ76756.1 or ODQ76833.1
   Note: Included by getModelFromHomology

18. shikimate kinase, EC 1.1.1.25, 2.5.1.19, 2.7.1.71, 4.2.1.10, 4.2.3.4
   ATP + shikimate -> 3-phosphoshikimic acid + ADP + H+  (cytoplasm)
   Genes: ODQ75844.1
   Rhea 13121; KEGG R02412; MetaNetX MNXR104379
   Note: Included by getModelFromHomology

19. 3-phosphoshikimate 1-carboxyvinyltransferase, EC 1.1.1.25, 2.5.1.19, 2.7.1.71, 4.2.1.10, 4.2.3.4
   3-phosphoshikimic acid + phosphoenolpyruvate -> 5-O-(1-carboxyvinyl)-3-phosphoshikimic acid + phosphate  (cytoplasm)
   Genes: ODQ75844.1
   Rhea 21256; KEGG R03460; MetaNetX MNXR103226
   Note: Included by getModelFromHomology

20. chorismate synthase, EC 4.2.3.5
   5-O-(1-carboxyvinyl)-3-phosphoshikimic acid -> chorismate + phosphate  (cytoplasm)
   Genes: ODQ72579.1
   Rhea 21020; KEGG R01714; MetaNetX MNXR96709
   Note: Included by getModelFromHomology

21. anthranilate synthase, EC 4.1.3.27
   chorismate + L-glutamine -> anthranilate + H+ + L-glutamate + pyruvate  (cytoplasm)
   Genes: (ODQ72190.1 and ODQ75118.1) or ODQ75129.1
   Rhea 21732; KEGG R00986; MetaNetX MNXR95843
   Note: Included by getModelFromHomology

22. anthranilate phosphoribosyltransferase, EC 2.4.2.18
   anthranilate + PRPP -> diphosphate + N-(5-phospho-beta-D-ribosyl)anthranilate  (cytoplasm)
   Genes: ODQ71165.1
   Rhea 11768; KEGG R01073; MetaNetX MNXR95842
   Note: Included by getModelFromHomology

23. phosphoribosylanthranilate isomerase, EC 5.3.1.24
   N-(5-phospho-beta-D-ribosyl)anthranilate -> 1-(2-carboxyphenylamino)-1-deoxy-D-ribulose 5-phosphate  (cytoplasm)
   Genes: ODQ75118.1 or ODQ75129.1
   Rhea 21540; KEGG R03509; MetaNetX MNXR103156
   Note: Included by getModelFromHomology

24. indole-3-glycerol-phosphate synthase, EC 4.1.1.48, 4.1.3.27
   1-(2-carboxyphenylamino)-1-deoxy-D-ribulose 5-phosphate + H+ -> 1-C-(indol-3-yl)glycerol 3-phosphate + carbon dioxide + H2O  (cytoplasm)
   Genes: ODQ75118.1 or ODQ75129.1
   Rhea 23476; KEGG R03508; MetaNetX MNXR100814
   Note: Included by getModelFromHomology

25. tryptophan synthase (indoleglycerol phosphate), EC 4.2.1.20
   1-C-(indol-3-yl)glycerol 3-phosphate + L-serine -> glyceraldehyde 3-phosphate + H2O + L-tryptophan  (cytoplasm)
   Genes: ODQ71279.1 or ODQ71279.1
   Rhea 10532; KEGG R02722; MetaNetX MNXR104343, MNXR132685
   Note: Included by getModelFromHomology

26. chorismate mutase, EC 5.4.99.5
   chorismate -> prephenate  (cytoplasm)
   Genes: ODQ76639.1
   Rhea 13897; KEGG R01715; MetaNetX MNXR96708
   Note: Included by getModelFromHomology

27. prephenate dehydratase, EC 4.2.1.51
   H+ + prephenate -> carbon dioxide + H2O + keto-phenylpyruvate  (cytoplasm)
   Genes: ODQ72774.1
   Rhea 21648; MetaNetX MNXR126086
   Note: Included by getModelFromHomology

28. aspartate transaminase, EC 2.6.1.1
   L-glutamate + oxaloacetate -> 2-oxoglutarate + L-aspartate  (mitochondrion)
   Genes: ODQ71164.1 or ODQ72051.1
   Rhea 21824; KEGG R00355; MetaNetX MNXR96079
   Note: Included by getModelFromHomology

29. L-erythro-4-hydroxyglutamate:2-oxoglutarate aminotransferase, EC 2.6.1.1
   2-oxoglutarate + erythro-4-hydroxy-L-glutamic acid -> 4-hydroxy-2-oxoglutarate + L-glutamate  (mitochondrion)
   Genes: ODQ71164.1 or ODQ72051.1
   MetaNetX MNXR97908
   Note: Included by getModelFromHomology

30. aspartate transaminase, EC 2.6.1.1
   2-oxoglutarate + L-aspartate <-> L-glutamate + oxaloacetate  (peroxisome)
   Genes: ODQ71164.1 or ODQ72051.1
   Rhea 21824; KEGG R00355; MetaNetX MNXR96079
   Note: Included by getModelFromHomology

31. tyrosine transaminase, EC 2.6.1.1
   3-(4-hydroxyphenyl)pyruvate + L-glutamate -> 2-oxoglutarate + L-tyrosine  (peroxisome)
   Genes: ODQ71164.1 or ODQ72051.1
   Rhea 15093; KEGG R00734; MetaNetX MNXR105000
   Note: Included by getModelFromHomology

32. L-erythro-4-hydroxyglutamate:2-oxoglutarate aminotransferase, EC 2.6.1.1
   2-oxoglutarate + erythro-4-hydroxy-L-glutamic acid -> 4-hydroxy-2-oxoglutarate + L-glutamate  (peroxisome)
   Genes: ODQ71164.1 or ODQ72051.1
   MetaNetX MNXR97908
   Note: Included by getModelFromHomology

Genes: ODQ72953.1, ODQ72126.1, ODQ75752.1, ODQ75844.1, ODQ71165.1, ODQ72190.1, ODQ75118.1, ODQ75129.1, ODQ71164.1, ODQ72051.1, ODQ76639.1, ODQ72579.1, ODQ76348.1, ODQ70471.1, ODQ70511.1, ODQ72774.1, ODQ72077.1, ODQ71279.1, ODQ76756.1, ODQ76833.1